# Peptidoglycan biosynthesis - Paenibacillus sp. IHB B 3084
KEGG pathway paih00550
Organism: Paenibacillus sp. IHB B 3084 (Prokaryotes > Bacteria > Bacilli > Paenibacillus)
Genes are placed on KEGG's reference pathway by orthology. The organism may not use every step.
Class: Metabolism > Glycan biosynthesis and metabolism

Peptidoglycan is a macromolecule made of long aminosugar strands cross-linked by short peptides. It forms the cell wall in bacteria surrounding the cytoplasmic membrane. The glycan strands are typically comprised of repeating N-acetylglucosamine (GlcNAc) and N-acetylmuramic acid (MurNAc) disaccharides. Each MurNAc is linked to a peptide of three to five amino acid residues. Disaccharide subunits are first assembled on the cytoplasmic side of the bacterial membrane on a polyisoprenoid anchor (lipid I and II). Polymerization of disaccharide subunits by transglycosylases and cross-linking of glycan strands by transpeptidases occur on the other side of the membrane. Bacterial cell wall biosynthesis inhibitors form a major class of antibiotics.

## Reactions
UDP-N-acetyl-alpha-D-glucosamine => UDP-N-acetyl-3-(1-carboxyvinyl)-D-glucosamine. Phosphoenolpyruvate + UDP-N-acetyl-alpha-D-glucosamine <=> UDP-N-acetyl-3-(1-carboxyvinyl)-D-glucosamine + Orthophosphate (R00660, EC 2.5.1.7). Catalysed by UDP-N-acetylglucosamine 1-carboxyvinyltransferase: ASL14_11180, ASL14_14550, ASL14_21670.
UDP-N-acetyl-3-(1-carboxyvinyl)-D-glucosamine => UDP-N-acetylmuramate. UDP-N-acetylmuramate + NAD+ <=> UDP-N-acetyl-3-(1-carboxyvinyl)-D-glucosamine + NADH + H+ (R03191, EC 1.3.1.98). Catalysed by UDP-N-acetylmuramate dehydrogenase: ASL14_21665.
UDP-N-acetylmuramate => UDP-N-acetylmuramoyl-L-alanine. ATP + UDP-N-acetylmuramate + L-Alanine <=> ADP + Orthophosphate + UDP-N-acetylmuramoyl-L-alanine (R03193, EC 6.3.2.8). Catalysed by UDP-N-acetylmuramate--alanine ligase: murC (ASL14_18450).
UDP-N-acetylmuramoyl-L-alanine => UDP-N-acetylmuramoyl-L-alanyl-D-glutamate. ATP + UDP-N-acetylmuramoyl-L-alanine + D-Glutamate <=> ADP + Orthophosphate + UDP-N-acetylmuramoyl-L-alanyl-D-glutamate (R02783, EC 6.3.2.9). Catalysed by UDP-N-acetylmuramoylalanine--D-glutamate ligase: murD (ASL14_21650).
MurAc(oyl-L-Ala-D-gamma-Glu-L-Lys-D-Ala-D-Ala)-diphospho-undecaprenol => Undecaprenyl-diphospho-N-acetylmuramoyl-(N-acetylglucosamine)-L-alanyl-gamma-D-glutamyl-L-lysyl-D-alanyl-D-alanine. MurAc(oyl-L-Ala-D-gamma-Glu-L-Lys-D-Ala-D-Ala)-diphospho-undecaprenol + UDP-N-acetyl-alpha-D-glucosamine <=> Undecaprenyl-diphospho-N-acetylmuramoyl-(N-acetylglucosamine)-L-alanyl-gamma-D-glutamyl-L-lysyl-D-alanyl-D-alanine + UDP (R05662, EC 2.4.1.227). Catalysed by UDP-N-acetylglucosamine--N-acetylmuramyl-(pentapeptide) pyrophosphoryl-undecaprenol N-acetylglucosamine transferase: ASL14_21660.
Undecaprenyl-diphospho-N-acetylmuramoyl-L-alanyl-D-glutamyl-meso-2,6-diaminopimeloyl-D-alanyl-D-alanine => Undecaprenyl-diphospho-N-acetylmuramoyl-(N-acetylglucosamine)-L-alanyl-D-glutamyl-meso-2,6-diaminopimeloyl-D-alanyl-D-alanine. Undecaprenyl-diphospho-N-acetylmuramoyl-L-alanyl-D-glutamyl-meso-2,6-diaminopimeloyl-D-alanyl-D-alanine + UDP-N-acetyl-alpha-D-glucosamine <=> Undecaprenyl-diphospho-N-acetylmuramoyl-(N-acetylglucosamine)-L-alanyl-D-glutamyl-meso-2,6-diaminopimeloyl-D-alanyl-D-alanine + UDP (R05032, EC 2.4.1.227). Catalysed by UDP-N-acetylglucosamine--N-acetylmuramyl-(pentapeptide) pyrophosphoryl-undecaprenol N-acetylglucosamine transferase: ASL14_21660.
UDP-N-acetyl-3-(1-carboxyvinyl)-D-glucosamine => UDP-N-acetylmuramate. UDP-N-acetylmuramate + NADP+ <=> UDP-N-acetyl-3-(1-carboxyvinyl)-D-glucosamine + NADPH + H+ (R03192, EC 1.3.1.98). Catalysed by UDP-N-acetylmuramate dehydrogenase: ASL14_21665.
D-Alanine <=> D-Alanyl-D-alanine. ATP + 2 D-Alanine <=> ADP + Orthophosphate + D-Alanyl-D-alanine (R01150, EC 6.3.2.4). Catalysed by D-alanine-D-alanine ligase: ddl (ASL14_08110).
di-trans,poly-cis-Undecaprenol => di-trans,poly-cis-Undecaprenyl phosphate. ATP + di-trans,poly-cis-Undecaprenol <=> ADP + di-trans,poly-cis-Undecaprenyl phosphate (R05626, EC 2.7.1.66). Catalysed by undecaprenol kinase: ASL14_21405.
trans,trans-Farnesyl diphosphate => di-trans,poly-cis-Undecaprenyl diphosphate. trans,trans-Farnesyl diphosphate + 8 Isopentenyl diphosphate <=> di-trans,poly-cis-Undecaprenyl diphosphate + 8 Diphosphate (R06447, EC 2.5.1.31). Catalysed by undecaprenyl diphosphate synthase: ASL14_01225.
di-trans,poly-cis-Undecaprenyl diphosphate => di-trans,poly-cis-Undecaprenyl phosphate. di-trans,poly-cis-Undecaprenyl diphosphate + H2O <=> di-trans,poly-cis-Undecaprenyl phosphate + Orthophosphate (R05627, EC 3.6.1.27). Catalysed by undecaprenyl-diphosphatase: ASL14_16330; undecaprenyl-diphosphatase: ASL14_24690.

## Other genes on the map
ASL14_11315: carboxypeptidase [K21464; EC 2.4.99.28, 3.4.16.4]
ASL14_17270: cell division protein FtsI [K21465]
ASL14_11450: peptidase M15 [K07258; EC 3.4.16.4]
ASL14_23150: peptidase M15 [K07258; EC 3.4.16.4]
ASL14_09160: peptidase M15 [K07260; EC 3.4.17.14]
ASL14_22555: carboxypeptidase [K03693]
